MetaCyc:superoxide radicals degradation in an organism or community that the file does not name
Subsystem of Model Exported from COBRA Toolbox (emilpaulitz/PCM), a genome-scale metabolic model of an organism or community that the file does not name. It holds 3 reactions and 1 gene.

1. hydrogen-peroxide:hydrogen-peroxide oxidoreductase, EC 1.11.1.21, 1.11.1.6
   2 Hydrogen peroxide + 0.448082 prot_standard => 2 H2O, water + O2, oxygen  (chloroplast)
   Rhea 20309, 20310; KEGG R00009; MetaNetX MNXR96455
   Note: Imported from aragem model, gpr from Uniprot

2. superoxide:superoxide oxidoreductase (reversible), EC 1.15.1.1
   O2, oxygen + Hydrogen peroxide + 5.08222e-05 prot_G00618 => 2 H+, proton + 2 Superoxide  (chloroplast)
   Genes: ATAre_2_2G27340
   Rhea 20696, 20697; KEGG R00275; MetaNetX MNXR191196

3. superoxide:superoxide oxidoreductase, EC 1.15.1.1
   2 H+, proton + 2 Superoxide + 5.08222e-05 prot_G00618 => O2, oxygen + Hydrogen peroxide  (chloroplast)
   Genes: ATAre_2_2G27340
   Rhea 20696, 20697; KEGG R00275; MetaNetX MNXR191196